One subsystem of MegaModel for ASV00588;seqs=31897;samples=216 from 1 members (ModelSEED/MicrobiomeNotebooks), a genome-scale metabolic model of an organism or community that the file does not name: 4 reactions and 6 genes.
The model file names no subsystems; reactions are grouped by the subsystem or pathway that their identifiers have in BiGG, VMH, KEGG or MetaCyc, so a group may be only a fragment of its pathway.

1. 2 dehydropantoate formaldehyde lyase 3 methyl 2 oxobutanoate forming
   2-Dehydropantoate <-> 3-methyl-2-oxobutanoate + formaldehyde  (cytosol)
   Genes: g.1364.peg.551

2. 2 dehydropantoate 2 reductase, EC 1.1.1.169
   2-Dehydropantoate + proton + Nicotinamide adenine dinucleotide phosphate - reduced <-> (R)-Pantoate + Nicotinamide adenine dinucleotide phosphate  (cytosol)
   Genes: g.1364.peg.805 or g.1364.peg.1151 or g.1364.peg.2071 or g.1364.peg.1151 or g.1364.peg.2071

3. Phosphopantetheine Adenylyltransferase (Ec 2.7.7.3)
   ATP + proton + Pantetheine 4-phosphate -> Dephospho-CoA + Diphosphate  (cytosol)
   Genes: g.1364.peg.339

4. (R)-4-Phosphopantothenate:L-Cysteine Ligase Ec:6.3.2.5
   D-4-Phosphopantothenate + CTP + L-cysteine -> N-((R)-4-Phosphopantothenoyl)-L-cysteine + CMP + proton + Diphosphate  (cytosol)
   Genes: g.1364.peg.1919

Subsystem: COA SYNTHESIS